Path2Models BMID000000140917: Glycerophospholipid metabolism
Organism: Thermococcus onnurineus (strain NA1)
11 reactions and 10 genes.
The model assigns no subsystems; reactions are grouped by the KEGG pathway of their KEGG reaction, so a group may be only a fragment of its pathway. Arrows are two-way because the pipeline did not curate directions.

- H2O + sn-glycero-3-phosphoethanolamine zwitterion <=> H(+) + ethanolamine + sn-glycerol 3-phosphate(2-) in the intracellular. sn-Glycero-3-phosphoethanolamine glycerophosphohydrolase (EC 3.1.4.2, 3.1.4.46), encoded by TON_RS01045 [TON_0200] or TON_RS01050 [TON_0201].
- H(+) + sn-glycerol 3-phosphate(2-) + FAD <=> H(+) + FADH2 + glycerone phosphate in the intracellular. sn-Glycerol-3-phosphate:(acceptor) 2-oxidoreductase (EC 1.1.5.3, 1.1.99.5), encoded by TON_RS01060 [TON_0203].
- H(+) + NADPH + glycerone phosphate <=> sn-glycerol 1-phosphate(2-) + NADP(+) in the intracellular. sn-Glycerol-1-phosphate:NADP 2-oxidoreductase (EC 1.1.1.261), encoded by MetaCyc_GC7X_1079_MONOMER.
- diphosphate(3-) + sn-3-O-(geranylgeranyl)glycerol 1-phosphate(2-) <=> sn-glycerol 1-phosphate(2-) + Geranylgeranyl diphosphate in the intracellular. Geranylgeranyl diphosphate:sn-glyceryl phosphate geranylgeranyltransferase (EC 2.5.1.41), encoded by MetaCyc_GC7X_573_MONOMER.
- Geranylgeranyl diphosphate + sn-3-O-(geranylgeranyl)glycerol 1-phosphate(2-) <=> diphosphate(3-) + 2,3-bis-O-(geranylgeranyl)glycerol 1-phosphate(2-) in the intracellular. Geranylgeranyl diphosphate:sn-3-O-(geranylgeranyl)glycerol 1-phosphate geranylgeranyltransferase (EC 2.5.1.42), encoded by MetaCyc_GC7X_2006_MONOMER.
- H(+) + diphosphate(3-) + CDP-2,3-bis-O-(geranylgeranyl)-sn-glycerol <=> H(+) + 2,3-bis-O-(geranylgeranyl)glycerol 1-phosphate(2-) + CTP(3-) in the intracellular. CTP:2,3-bis-O-(geranylgeranyl)-sn-glycerol-1-phosphate cytidylyltransferase (EC 2.7.7.67), no gene assigned.
- H(+) + diphosphate(3-) + CDP-glycerol(2-) <=> H(+) + CTP(3-) + sn-glycerol 3-phosphate(2-) in the intracellular. CTP:sn-glycerol-3-phosphate cytidylyltransferase (EC 2.7.7.39), encoded by MetaCyc_GC7X_1286_MONOMER.
- H2O + L-alpha-glycerophosphocholine <=> H(+) + sn-glycerol 3-phosphate(2-) + choline in the intracellular. sn-Glycero-3-phosphocholine glycerophosphohydrolase (EC 3.1.4.2, 3.1.4.46), encoded by TON_RS01045 [TON_0200] or TON_RS01050 [TON_0201].
- H(+) + a 1,2-diacylglycerol-3-phosphate + choline <=> a 1,2-diacyl-sn-glycero-3-phosphocholine + H2O in the intracellular. Phosphatidylcholine phosphatidohydrolase (EC 3.1.4.4), encoded by MetaCyc_GC7X_1774_MONOMER.
- H(+) + CMP + 3-(3-sn-phosphatidyl)-sn-glycerol 1-phosphate <=> a CDP-diacylglycerol + sn-glycerol 3-phosphate(2-) in the intracellular. CDP-diacylglycerol:sn-glycerol-3-phosphate 3-phosphatidyltransferase (EC 2.7.8.5), encoded by pgsA [TON_1168].
- H2O + 2-acylglycerophosphocholine <=> H(+) + L-alpha-glycerophosphocholine + fatty acid anion in the intracellular. R02744 (EC 3.1.1.5), encoded by MetaCyc_GC7X_938_MONOMER.

Genes: TON_RS01045, TON_RS01050, TON_RS01060, pgsA, MetaCyc_GC7X_1774_MONOMER, MetaCyc_GC7X_1286_MONOMER, MetaCyc_GC7X_1079_MONOMER, MetaCyc_GC7X_938_MONOMER, MetaCyc_GC7X_2006_MONOMER, MetaCyc_GC7X_573_MONOMER